Pantothenate and CoA biosynthesis in Lacticaseibacillus thailandensis DSM 22698 = JCM 13996
Subsystem of Lactobacillus thailandensis DSM 22698 = JCM 13996 (Tjmoutinho/Lactobacillus), a genome-scale metabolic model of Lacticaseibacillus thailandensis DSM 22698 = JCM 13996. It holds 11 reactions and 7 genes.
The model file names no subsystems; reactions are grouped by the subsystem or pathway that their identifiers have in BiGG, VMH, KEGG or MetaCyc, so a group may be only a fragment of its pathway.

reaction | equation | compartment | EC | gene rule | PMID
ATP:pantothenate 4'-phosphotransferase | ATP + PAN ⇌ ADP + H+ + 4-phosphopantothenate | cytosol | 2.7.1.33 | 1423810_._3_._peg_._1180 or 1423810_._3_._peg_._1180 | -
(R)-4'-Phosphopantothenate:L-cysteine ligase | CTP + L-Cysteine + 4-phosphopantothenate → PPi + CMP + 2 H+ + (R)-4'-Phosphopantothenoyl-L-cysteine | cytosol | 6.3.2.5 | 1423810_._3_._peg_._1109 or 1423810_._3_._peg_._1110 | -
ATP:pantothenate 4'-phosphotransferase | ATP + N-Pantothenoylcysteine ⇌ ADP + H+ + (R)-4'-Phosphopantothenoyl-L-cysteine | cytosol | 2.7.1.33 | 1423810_._3_._peg_._1180 | -
N-[(R)-4'-Phosphopantothenoyl]-L-cysteine carboxy-lyase | H+ + (R)-4'-Phosphopantothenoyl-L-cysteine → CO2 + Phosphopantetheine | cytosol | 4.1.1.36 | (1423810_._3_._peg_._1109 or 1423810_._3_._peg_._1110) and (1423810_._3_._peg_._1109 or 1423810_._3_._peg_._1110) | -
ATP:pantetheine-4'-phosphate adenylyltransferase | ATP + Phosphopantetheine ⇌ PPi + Dephospho-CoA | cytosol | 2.7.7.3 | 1423810_._3_._peg_._418 | -
ATP:dephospho-CoA 3'-phosphotransferase | ATP + Dephospho-CoA → ADP + CoA + H+ | cytosol | 2.7.1.24 | 1423810_._3_._peg_._891 | -
ATP:pantothenate 4'-phosphotransferase | ATP + Pantetheine ⇌ ADP + H+ + Phosphopantetheine | cytosol | 2.7.1.33, 2.7.1.34 | 1423810_._3_._peg_._1180 | -
[Acyl-carrier-protein] 4'-pantetheine-phosphohydrolase | 2 H+ + Phosphopantetheine + apo-ACP → H2O + ACP | cytosol | 3.1.4.14 | - | -
(R)-4'-Phosphopantothenate:L-cysteine ligase | ATP + L-Cysteine + 4-phosphopantothenate → PPi + AMP + 2 H+ + (R)-4'-Phosphopantothenoyl-L-cysteine | cytosol | 6.3.2.5, 6.3.2.51 | 1423810_._3_._peg_._1109 or 1423810_._3_._peg_._1110 | -
(R)-Pantoate:NADP+ 2-oxidoreductase | NADP + Pantoate ⇌ NADPH + H+ + 2-Dehydropantoate | cytosol | 1.1.1.169 | 1423810_._3_._peg_._1694 or 1423810_._3_._peg_._1694 | -
5,10-Methylenetetrahydrofolate:3-methyl-2-oxobutanoate hydroxymethyltransferase | H2O + 3-Methyl-2-oxobutanoate + 5-10-Methylenetetrahydrofolate ⇌ Tetrahydrofolate + 2-Dehydropantoate | cytosol | 2.1.2.11 | 1423810_._3_._peg_._2601 | -

Genes: 1423810_._3_._peg_._1109, 1423810_._3_._peg_._1110, 1423810_._3_._peg_._891, 1423810_._3_._peg_._418, 1423810_._3_._peg_._1180, 1423810_._3_._peg_._1694, 1423810_._3_._peg_._2601